Protein modification in an organism or community that the file does not name
Subsystem of RBC-GEM (akey7/blood-storage-in-silico), a genome-scale metabolic model of an organism or community that the file does not name. It holds 73 reactions and 114 genes.

- H+ + D-aspartyl-[protein] <-> H2O + [protein]-D-succinimide in the cytosol. Nonenzymatic dehydration of D-aspartyl protein residue, no gene assigned.
- H+ + [protein]-D-isoaspartate <-> H2O + [protein]-D-succinimide in the cytosol. Nonenzymatic dehydration of D-isoaspartyl protein residue, no gene assigned.
- [protein]-L-succinimide <-> [protein]-D-succinimide in the cytosol. Nonenzymatic racemization of succinimide, no gene assigned.
- H+ + L-aspartyl-[protein] <-> H2O + [protein]-L-succinimide in the cytosol. Nonenzymatic dehydration  of L-aspartyl protein residue, no gene assigned.
- H+ + [protein]-L-isoaspartate <-> H2O + [protein]-L-succinimide in the cytosol. Nonenzymatic dehydration of L-isoaspartyl protein residue, no gene assigned.
- S-Adenosyl-L-methionine + D-aspartyl-[protein] -> S-Adenosyl-L-homocysteine + [protein]-D-aspartate beta-methyl ester in the cytosol. Protein-D-aspartate O-methyltransferase, encoded by PIMT [PCMT1].
- S-Adenosyl-L-methionine + [phosphatase 2A protein]-C-terminal L-leucine <-> S-Adenosyl-L-homocysteine + [phosphatase 2A protein]-C-terminal L-leucine methyl ester in the cytosol. Leucine carboxyl methyltransferase, encoded by (LCMT1 and PP2AA [PPP2CA]) or (LCMT1 and PP2AB [PPP2CB]).
- H2O + [phosphatase 2A protein]-C-terminal L-leucine methyl ester -> H+ + methanol + [phosphatase 2A protein]-C-terminal L-leucine in the cytosol. Protein phosphatase methylesterase, encoded by (PPME1 and PP2AA [PPP2CA]) or (PPME1 and PP2AB [PPP2CB]).
- [protein]-D-aspartate beta-methyl ester -> methanol + [protein]-D-succinimide in the cytosol. Nonenzymatic hydrolysis of D-aspartyl-O-beta-methyl-[protein], no gene assigned.
- S-Adenosyl-L-methionine + [protein]-L-isoaspartate -> S-Adenosyl-L-homocysteine + [protein]-L-isoaspartate alpha-methyl ester in the cytosol. Protein-L-isoaspartate O-methyltransferase, encoded by PIMT [PCMT1].
- [protein]-L-isoaspartate alpha-methyl ester -> methanol + [protein]-L-succinimide in the cytosol. Nonenzymatic hydrolysis of L-isoaspartyl-O-alpha-methyl ester, no gene assigned.
- H+ + L-asparaginyl-[protein] -> Ammonium + [protein]-L-succinimide in the cytosol. Nonenzymatic deamidation of L-asparaginyl protein residue, no gene assigned.
- L-noradrenaline + L-glutaminyl-[protein] -> Ammonium + 5-(R)-noradrenalinyl-L-glutamyl-[protein] in the cytosol. Protein-glutamine gamma-glutamyltransferase (noradrenaline), encoded by TGM2.
- L-dopamine + L-glutaminyl-[protein] -> Ammonium + 5-dopaminyl-L-glutamyl-[protein] in the cytosol. Protein-glutamine gamma-glutamyltransferase (dopamine), encoded by TGM2.
- H2O + L-glutaminyl-[protein] -> Ammonium + L-glutamyl-[protein] in the cytosol. Protein-glutamine glutaminase, encoded by TGM2.
- S-Adenosyl-L-methionine + L-glutamyl-[protein] -> S-Adenosyl-L-homocysteine + [protein]-L-glutamate 5-O-methyl ester in the cytosol. Protein-L-glutamate O-methyltransferase (EC 2.1.1.77), encoded by ARMT1.
- L-histamine + L-glutaminyl-[protein] -> Ammonium + 5-histaminyl-L-glutamyl-[protein] in the cytosol. Protein-glutamine gamma-glutamyltransferase (histamine), encoded by TGM2.
- L-glutaminyl-[protein] + serotonin -> Ammonium + 5-serotonyl-L-glutamyl-[protein] in the cytosol. Protein-glutamine gamma-glutamyltransferase (histamine), encoded by TGM2.
- H2O + O-(ADP-D-ribosyl)-L-seryl-[protein] -> ADP-ribose + L-seryl-[protein] in the cytosol. Protein serine mono-ADP-ribosylhydrolase, encoded by ADPRS.
- L-seryl-[protein] + UDP-N-acetyl-D-galactosamine -> H+ + Tn-antigen (L-seryl-[protein]) + UDP in the cytosol. UDP-N-acetyl-D-galactosamine:protein-O-beta-N-acetyl-D-galactosaminyl transferase, encoded by GLT10 [GALNT10] or GALT2 [GALNT2] or GALT4 [GALNT4] or GALT5 [GALNT5] or GALT6 [GALNT6] or GALT7 [GALNT7].
- Tn-antigen (L-seryl-[protein]) + UDP-galactose -> H+ + T-antigen (L-seryl-[protein]) + UDP in the cytosol. UDP-galactose:glycoprotein-N-acetyl-D-galactosamine 3-beta-D-galactosyltransferase, encoded by C1GLT [C1GALT1] and C1GLC [C1GALT1C1].
- L-seryl-[protein] + UDP-N-acetylglucosamine -> H+ + 3-O-(N-acetyl-beta-D-glucosaminyl)-L-seryl-[protein] + UDP in the cytosol. UDP-N-acetyl-D-glucosamine:protein-O-beta-N-acetyl-D-glucosaminyl transferase, encoded by OGT1 [OGT].
- H2O + 3-O-(N-acetyl-beta-D-glucosaminyl)-L-seryl-[protein] -> N-Acetyl-D-glucosamine + L-seryl-[protein] in the cytosol. [protein]-3-O-(N-acetyl-D-glucosaminyl)-L-serine N-acetylglucosaminyl hydrolase, encoded by OGA.
- ATP + L-seryl-[protein] -> ADP + H+ + O-phospho-L-seryl-[protein] in the cytosol. L-seryl-[protein] kinase, encoded by (CSK21 [CSNK2A1] and CSK22 [CSNK2A2] and CSK2B [CSNK2B]) or (CSK21 [CSNK2A1] and CSK2B [CSNK2B]) or (CSK22 [CSNK2A2] and CSK2B [CSNK2B]) or (MP2K1 [MAP2K1] and MP2K2 [MAP2K2]) or (MP2K3 [MAP2K3] and MP2K6 [MAP2K6]) or (AAPK1 [PRKAA1] and AAKB1 [PRKAB1] and AAKG1 [PRKAG1]) or (KAPCA [PRKACA] and KAPCB [PRKACB] and KAP0 [PRKAR1A] and KAP1 [PRKAR1B]) or (KAPCA [PRKACA] and KAPCB [PRKACB] and KAP0 [PRKAR1A] and KAP2 [PRKAR2A]) or (KAPCA [PRKACA] and KAPCB [PRKACB] and KAP0 [PRKAR1A] and KAP3 [PRKAR2B]) or (KAPCA [PRKACA] and KAPCB [PRKACB] and KAP0 [PRKAR1A]) or (KAPCA [PRKACA] and KAPCB [PRKACB] and KAP1 [PRKAR1B] and KAP2 [PRKAR2A]) or (KAPCA [PRKACA] and KAPCB [PRKACB] and KAP1 [PRKAR1B] and KAP3 [PRKAR2B]) or (KAPCA [PRKACA] and KAPCB [PRKACB] and KAP1 [PRKAR1B]) or (KAPCA [PRKACA] and KAPCB [PRKACB] and KAP2 [PRKAR2A] and KAP3 [PRKAR2B]) or (KAPCA [PRKACA] and KAPCB [PRKACB] and KAP2 [PRKAR2A]) or (KAPCA [PRKACA] and KAPCB [PRKACB] and KAP3 [PRKAR2B]) or (KAPCA [PRKACA] and KAP0 [PRKAR1A] and KAP1 [PRKAR1B]) or (KAPCA [PRKACA] and KAP0 [PRKAR1A] and KAP2 [PRKAR2A]) or (KAPCA [PRKACA] and KAP0 [PRKAR1A] and KAP3 [PRKAR2B]) or (KAPCA [PRKACA] and KAP0 [PRKAR1A]) or (KAPCA [PRKACA] and KAP1 [PRKAR1B] and KAP2 [PRKAR2A]) or (KAPCA [PRKACA] and KAP1 [PRKAR1B] and KAP3 [PRKAR2B]) or (KAPCA [PRKACA] and KAP1 [PRKAR1B]) or (KAPCA [PRKACA] and KAP2 [PRKAR2A] and KAP3 [PRKAR2B]) or (KAPCA [PRKACA] and KAP2 [PRKAR2A]) or (KAPCA [PRKACA] and KAP3 [PRKAR2B]) or (KAPCB [PRKACB] and KAP0 [PRKAR1A] and KAP1 [PRKAR1B]) or (KAPCB [PRKACB] and KAP0 [PRKAR1A] and KAP2 [PRKAR2A]) or (KAPCB [PRKACB] and KAP0 [PRKAR1A] and KAP3 [PRKAR2B]) or (KAPCB [PRKACB] and KAP0 [PRKAR1A]) or (KAPCB [PRKACB] and KAP1 [PRKAR1B] and KAP2 [PRKAR2A]) or (KAPCB [PRKACB] and KAP1 [PRKAR1B] and KAP3 [PRKAR2B]) or (KAPCB [PRKACB] and KAP1 [PRKAR1B]) or (KAPCB [PRKACB] and KAP2 [PRKAR2A] and KAP3 [PRKAR2B]) or (KAPCB [PRKACB] and KAP2 [PRKAR2A]) or (KAPCB [PRKACB] and KAP3 [PRKAR2B]) or (STK11 and STRAB [STRADB] and CAB39) or (STK11 and STRAB [STRADB] and CB39L [CAB39L]) or BMP2K or CDK2 or CDK4 or CDK5 or CDK6 or KC1A [CSNK1A1] or KC1G1 [CSNK1G1] or KC1G2 [CSNK1G2] or KC1G3 [CSNK1G3] or GSK3A or MP2K1 [MAP2K1] or MP2K2 [MAP2K2] or MP2K3 [MAP2K3] or MP2K6 [MAP2K6] or MK01 [MAPK1] or MK03 [MAPK3] or (MK14 [MAPK14] and MAPK2 [MAPKAPK2]) or OXSR1 or PAK2 or KAPCA [PRKACA] or KAPCB [PRKACB] or KPCA [PRKCA] or KPCB [PRKCB] or KPCI [PRKCI] or KPCZ [PRKCZ] or KPCD1 [PRKD1] or KGP1 [PRKG1] or ROCK2 or KS6A3 [RPS6KA3] or KS6A4 [RPS6KA4] or KS6A5 [RPS6KA5] or WNK1 or SLK.
- H2O + O-phospho-L-seryl-[protein] -> Orthophosphate + L-seryl-[protein] in the cytosol. O-phospho-L-seryl-[protein] phosphatase, encoded by (PP2AA [PPP2CA] and 2AAA [PPP2R1A] and 2A5B [PPP2R5B]) or (PP2AA [PPP2CA] and 2AAA [PPP2R1A] and 2A5D [PPP2R5D]) or (PP2AA [PPP2CA] and 2AAA [PPP2R1A]) or (PP2AA [PPP2CA] and 2AAB [PPP2R1B] and 2A5B [PPP2R5B]) or (PP2AA [PPP2CA] and 2AAB [PPP2R1B] and 2A5D [PPP2R5D]) or (PP2AA [PPP2CA] and 2AAB [PPP2R1B]) or (PP2AB [PPP2CB] and 2AAA [PPP2R1A] and 2A5B [PPP2R5B]) or (PP2AB [PPP2CB] and 2AAA [PPP2R1A] and 2A5D [PPP2R5D]) or (PP2AB [PPP2CB] and 2AAA [PPP2R1A]) or (PP2AB [PPP2CB] and 2AAB [PPP2R1B] and 2A5B [PPP2R5B]) or (PP2AB [PPP2CB] and 2AAB [PPP2R1B] and 2A5D [PPP2R5D]) or (PP2AB [PPP2CB] and 2AAB [PPP2R1B]) or CPPED [CPPED1] or DUS23 [DUSP23] or PP1A [PPP1CA] or PP1B [PPP1CB] or PP1G [PPP1CC].
- L-methionine (S)-S-oxide + Thioredoxin dithiol -> H2O + L-Methionine + Thioredoxin disulfide in the cytosol. methionine S-oxide reductase, encoded by MSRA.
- H2O + N(pros)-phospho-L-histidyl-[protein] -> Orthophosphate + L-histidyl-[protein] in the cytosol. Phosphohistidine phosphatase (pros-nitrogen), encoded by PHP14 [PHPT1].
- ATP + L-histidyl-[protein] -> ADP + H+ + N(pros)-phospho-L-histidyl-[protein] in the cytosol. Protein histidine kinase (pros-nitrogen), encoded by NDKB [NME2] or (NDKA [NME1] and NDKB [NME2]).
- ATP + L-histidyl-[protein] -> ADP + H+ + N(tele)-phospho-L-histidyl-[protein] in the cytosol. Protein histidine kinase  (tele-nitrogen), encoded by NDKB [NME2] or (NDKA [NME1] and NDKB [NME2]).
- H2O + N(tele)-phospho-L-histidyl-[protein] -> Orthophosphate + L-histidyl-[protein] in the cytosol. Phosphohistidine phosphatase (tele-nitrogen), encoded by PHP14 [PHPT1].
- S-Adenosyl-L-methionine + N(omega)-methyl-L-arginyl-[protein] -> S-Adenosyl-L-homocysteine + H+ + Asymmetrical dimethyl-L-arginyl-[protein] in the cytosol. Protein arginine methyltransferase (Protein asymmetric dimethylarginine-forming), encoded by ANM1 [PRMT1].
- S-Adenosyl-L-methionine + L-arginyl-[protein] -> S-Adenosyl-L-homocysteine + H+ + N(omega)-methyl-L-arginyl-[protein] in the cytosol. Protein arginine methyltransferase (Protein N(omega)-methyl-L-arginine-forming), encoded by (ICLN [CLNS1A] and ANM5 [PRMT5] and MEP50 [WDR77]) or CARM1 or ANM1 [PRMT1].
- S-Adenosyl-L-methionine + N(omega)-methyl-L-arginyl-[protein] -> S-Adenosyl-L-homocysteine + H+ + Symmetrical dimethyl-L-arginyl-[protein] in the cytosol. Protein arginine methyltransferase (Protein symmetric dimethylarginine-forming), encoded by (ICLN [CLNS1A] and ANM5 [PRMT5] and MEP50 [WDR77]) or CARM1.
- H2O + S-(ADP-D-ribosyl)-L-cysteinyl-[protein] -> ADP-ribose + L-cysteinyl-[protein] in the cytosol. Protein cysteine mono-ADP-ribosylhydrolase, no gene assigned.
- NAD+ + L-cysteinyl-[protein] -> H+ + Nicotinamide + S-(ADP-D-ribosyl)-L-cysteinyl-[protein] in the cytosol. Protein cysteine mono-ADP-ribosyltransferase, no gene assigned.
- Methylglyoxal + L-cysteinyl-[protein] -> S-(1-hydroxy-2-oxopropyl)-L-cysteinyl-[protein] in the cytosol. Nonenzymatic glycation of [protein]-L-cysteine, no gene assigned.
- H2O + S-(1-hydroxy-2-oxopropyl)-L-cysteinyl-[protein] -> H+ + D-Lactate + L-cysteinyl-[protein] in the cytosol. [Protein]-L-cysteine-1-hydroxypropan-2-one hydrolase [(R)-lactate-forming], encoded by PARK7.
- Tetradecanoyl-CoA (CoA 14:0) + L-cysteinyl-[protein] -> CoA + S-tetradecanoyl-L-cysteinyl-[protein] in the cytosol. S-protein acyltransferase (FA 14:0), encoded by ZDHC2 [ZDHHC2] or ZDHC3 [ZDHHC3] or ZDH20 [ZDHHC20] or ZDHC5 [ZDHHC5].
- H2O + S-tetradecanoyl-L-cysteinyl-[protein] -> Tetradecanoate (FA 14:0) + H+ + L-cysteinyl-[protein] in the cytosol. Acyl-protein thioesterase, encoded by LYPA2 [LYPLA2] or AB17B [ABHD17B] or LYPL1 [LYPLAL1] or LYPA1 [LYPLA1].
- Hexadecanoyl-CoA (CoA 16:0) + L-cysteinyl-[protein] -> CoA + S-hexadecanoyl-L-cysteinyl-[protein] in the cytosol. S-protein acyltransferase (FA 16:0), encoded by ZDHC2 [ZDHHC2] or ZDHC3 [ZDHHC3] or ZDH20 [ZDHHC20] or ZDHC5 [ZDHHC5].
- H2O + S-hexadecanoyl-L-cysteinyl-[protein] -> Hexadecanoate (FA 16:0) + H+ + L-cysteinyl-[protein] in the cytosol. Acyl-protein thioesterase (EC 3.1.2.22), encoded by LYPA2 [LYPLA2] or AB17B [ABHD17B] or LYPL1 [LYPLAL1] or LYPA1 [LYPLA1].
- Octadecanoyl-CoA (CoA 18:0) + L-cysteinyl-[protein] -> CoA + S-octadecanoyl-L-cysteinyl-[protein] in the cytosol. S-protein acyltransferase (FA 18:0), encoded by ZDHC2 [ZDHHC2] or ZDHC3 [ZDHHC3] or ZDH20 [ZDHHC20] or ZDHC5 [ZDHHC5].
- H2O + S-octadecanoyl-L-cysteinyl-[protein] -> Octadecanoate (FA 18:0) + H+ + L-cysteinyl-[protein] in the cytosol. Acyl-protein thioesterase, encoded by LYPA2 [LYPLA2] or AB17B [ABHD17B] or LYPL1 [LYPLAL1] or LYPA1 [LYPLA1].
- L-cysteinyl-[protein] + S-nitroso-coenzyme A -> CoA + S-nitroso-L-cysteinyl-[protein] in the cytosol. SNO-CoA-assisted protein nitrosylase, encoded by BLVRB.
- H2O + S-(1-hydroxy-2-oxopropyl)-L-cysteinyl-[protein] -> H+ + L-Lactate + L-cysteinyl-[protein] in the cytosol. [Protein]-L-cysteine-1-hydroxypropan-2-one hydrolase [(S)-lactate-forming], encoded by PARK7.
- Acetyl phosphate + L-lysyl-[protein] -> H+ + Orthophosphate + N-acetyl-L-lysyl-[protein] in the cytosol. Nonenzymatic protein acetylation via acetyl phosphate, no gene assigned.
- CoA + H+ + N-acetyl-L-lysyl-[protein] -> acetyl-CoA + L-lysyl-[protein] in the cytosol. Protein-lysine deacylase, encoded by ABHEB [ABHD14B].
- beta-D-Glucose 6-phosphate + L-lysyl-[protein] -> H2O + N6-(6-O-phospho-D-fructosyl)-L-lysyl-[protein] in the cytosol. Nonenzymatic protein glycolyslation via D-glucose-6-phosphate, no gene assigned.
- H2O + N6-(6-O-phospho-D-fructosyl)-L-lysyl-[protein] -> Orthophosphate + N6-(D-fructosyl)-L-lysyl-[protein] in the cytosol. Protein fructosamine 6-phosphatase, encoded by MGDP1 [MDP1].
- ATP + N6-(D-fructosyl)-L-lysyl-[protein] -> ADP + H+ + N6-(3-O-phospho-D-fructosyl)-L-lysyl-[protein] in the cytosol. Protein fructosamine 3-kinase, encoded by FN3K.
- H2O + N6-(3-O-phospho-D-fructosyl)-L-lysyl-[protein] -> 3-deoxyglucosone + Orthophosphate + L-lysyl-[protein] in the cytosol. Nonenzymatic protein deglycolyslation of 3-O-phospho-D-fructosyl, no gene assigned.
- beta-D-Glucose + L-lysyl-[protein] -> H2O + N6-(D-fructosyl)-L-lysyl-[protein] in the cytosol. Nonenzymatic protein glycolyslation via D-glucose, no gene assigned.
- L-lysyl-[protein] + Alpha-D-Ribose 5-phosphate -> H2O + N6-(5-O-phospho-D-ribulosyl)-L-lysyl-[protein] in the cytosol. Nonenzymatic protein glycolyslation via D-ribose-5-phosphate, no gene assigned.
- H2O + N6-(5-O-phospho-D-ribulosyl)-L-lysyl-[protein] -> Orthophosphate + N6-D-ribulosyl-L-lysyl-[protein] in the cytosol. Protein ribulosamine-5-phosphatase, encoded by PPAC [ACP1].
- ATP + N6-D-ribulosyl-L-lysyl-[protein] -> ADP + H+ + N6-(3-O-phospho-D-ribulosyl)-L-lysyl-[protein] in the cytosol. Protein ribulosamine 3-kinase, encoded by KT3K [FN3KRP] or FN3K.
- H2O + N6-(3-O-phospho-D-ribulosyl)-L-lysyl-[protein] -> 3-deoxyxylosone + Orthophosphate + L-lysyl-[protein] in the cytosol. Nonenzymatic protein deglycolyslation of 3-O-phospho-D-ribulosyl, no gene assigned.
- Methylglyoxal + L-lysyl-[protein] -> N6-(1-hydroxy-2-oxopropyl)-L-lysyl-[protein] in the cytosol. Nonenzymatic glycation of [protein]-L-lysine, no gene assigned.
- H2O + N6-(1-hydroxy-2-oxopropyl)-L-lysyl-[protein] -> H+ + D-Lactate + L-lysyl-[protein] in the cytosol. [Protein]-L-lysine-1-hydroxypropan-2-one hydrolase [(R)-lactate-forming], encoded by PARK7.
- L-glutaminyl-[protein] + L-lysyl-[protein] -> Ammonium + [protein]-L-lysyl-N6-5-L-glutamyl-[protein] in the cytosol. Protein-glutamine gamma-glutamyltransferase (L-lysyl-[protein]), encoded by TGM2 or TGM3.
- Succinyl-CoA (CoA 4:1;O2) + L-lysyl-[protein] <-> CoA + H+ + N6-succinyl-L-lysyl-[protein] in the cytosol. Protein lysine succinyltransferase, encoded by CPT1A.
- H2O + N6-(1-hydroxy-2-oxopropyl)-L-lysyl-[protein] -> H+ + L-Lactate + L-lysyl-[protein] in the cytosol. [Protein]-L-lysine-1-hydroxypropan-2-one hydrolase [(S)-lactate-forming], encoded by PARK7.
- H2O + NAD+ + N-acetyl-L-lysyl-[protein] -> 2''-O-acetyl-ADP-D-ribose + Nicotinamide + L-lysyl-[protein] in the cytosol. NAD-dependent protein deacetylase ([Protein]-lysine forming), encoded by SIR2 [SIRT2].
- Tn-antigen (L-threonyl-[protein]) + UDP-galactose -> H+ + T-antigen (L-threonyl-[protein]) + UDP in the cytosol. UDP-galactose:glycoprotein-N-acetyl-D-galactosamine 3-beta-D-galactosyltransferase, encoded by C1GLT [C1GALT1] and C1GLC [C1GALT1C1].
- H2O + N(omega)-(1-hydroxy-2-oxopropyl)-L-arginyl-[protein] -> H+ + D-Lactate + L-arginyl-[protein] in the cytosol. [Protein]-L-arginine-1-hydroxypropan-2-one hydrolase [(R)-lactate-forming], encoded by PARK7.
- Methylglyoxal + L-arginyl-[protein] -> N(omega)-(1-hydroxy-2-oxopropyl)-L-arginyl-[protein] in the cytosol. Nonenzymatic glycation of [protein]-L-arginine, no gene assigned.
- H2O + N(omega)-(1-hydroxy-2-oxopropyl)-L-arginyl-[protein] -> H+ + L-Lactate + L-arginyl-[protein] in the cytosol. [Protein]-L-arginine-1-hydroxypropan-2-one hydrolase [(S)-lactate-forming], encoded by PARK7.
- H2O + 3-O-(N-acetyl-beta-D-glucosaminyl)-L-threonyl-[protein] -> N-Acetyl-D-glucosamine + L-threonyl-[protein] in the cytosol. [protein]-3-O-(N-acetyl-D-glucosaminyl)-L-threonine N-acetylglucosaminyl hydrolase, encoded by OGA.
- L-threonyl-[protein] + UDP-N-acetyl-D-galactosamine -> H+ + Tn-antigen (L-threonyl-[protein]) + UDP in the cytosol. UDP-N-acetyl-D-galactosamine:protein-O-beta-N-acetyl-D-galactosaminyl transferase, encoded by GLT10 [GALNT10] or GALT2 [GALNT2] or GALT4 [GALNT4] or GALT5 [GALNT5] or GALT6 [GALNT6] or GALT7 [GALNT7].
- L-threonyl-[protein] + UDP-N-acetylglucosamine -> H+ + 3-O-(N-acetyl-beta-D-glucosaminyl)-L-threonyl-[protein] + UDP in the cytosol. UDP-N-acetyl-D-glucosamine:protein-O-beta-N-acetyl-D-glucosaminyl transferase, encoded by OGT1 [OGT].
- ATP + L-threonyl-[protein] -> ADP + H+ + O-phospho-L-threonyl-[protein] in the cytosol. L-threonyl-[protein] kinase, encoded by (CSK21 [CSNK2A1] and CSK22 [CSNK2A2] and CSK2B [CSNK2B]) or (CSK21 [CSNK2A1] and CSK2B [CSNK2B]) or (CSK22 [CSNK2A2] and CSK2B [CSNK2B]) or (MP2K1 [MAP2K1] and MP2K2 [MAP2K2]) or (MP2K3 [MAP2K3] and MP2K6 [MAP2K6]) or (AAPK1 [PRKAA1] and AAKB1 [PRKAB1] and AAKG1 [PRKAG1]) or (KAPCA [PRKACA] and KAPCB [PRKACB] and KAP0 [PRKAR1A] and KAP1 [PRKAR1B]) or (KAPCA [PRKACA] and KAPCB [PRKACB] and KAP0 [PRKAR1A] and KAP2 [PRKAR2A]) or (KAPCA [PRKACA] and KAPCB [PRKACB] and KAP0 [PRKAR1A] and KAP3 [PRKAR2B]) or (KAPCA [PRKACA] and KAPCB [PRKACB] and KAP0 [PRKAR1A]) or (KAPCA [PRKACA] and KAPCB [PRKACB] and KAP1 [PRKAR1B] and KAP2 [PRKAR2A]) or (KAPCA [PRKACA] and KAPCB [PRKACB] and KAP1 [PRKAR1B] and KAP3 [PRKAR2B]) or (KAPCA [PRKACA] and KAPCB [PRKACB] and KAP1 [PRKAR1B]) or (KAPCA [PRKACA] and KAPCB [PRKACB] and KAP2 [PRKAR2A] and KAP3 [PRKAR2B]) or (KAPCA [PRKACA] and KAPCB [PRKACB] and KAP2 [PRKAR2A]) or (KAPCA [PRKACA] and KAPCB [PRKACB] and KAP3 [PRKAR2B]) or (KAPCA [PRKACA] and KAP0 [PRKAR1A] and KAP1 [PRKAR1B]) or (KAPCA [PRKACA] and KAP0 [PRKAR1A] and KAP2 [PRKAR2A]) or (KAPCA [PRKACA] and KAP0 [PRKAR1A] and KAP3 [PRKAR2B]) or (KAPCA [PRKACA] and KAP0 [PRKAR1A]) or (KAPCA [PRKACA] and KAP1 [PRKAR1B] and KAP2 [PRKAR2A]) or (KAPCA [PRKACA] and KAP1 [PRKAR1B] and KAP3 [PRKAR2B]) or (KAPCA [PRKACA] and KAP1 [PRKAR1B]) or (KAPCA [PRKACA] and KAP2 [PRKAR2A] and KAP3 [PRKAR2B]) or (KAPCA [PRKACA] and KAP2 [PRKAR2A]) or (KAPCA [PRKACA] and KAP3 [PRKAR2B]) or (KAPCB [PRKACB] and KAP0 [PRKAR1A] and KAP1 [PRKAR1B]) or (KAPCB [PRKACB] and KAP0 [PRKAR1A] and KAP2 [PRKAR2A]) or (KAPCB [PRKACB] and KAP0 [PRKAR1A] and KAP3 [PRKAR2B]) or (KAPCB [PRKACB] and KAP0 [PRKAR1A]) or (KAPCB [PRKACB] and KAP1 [PRKAR1B] and KAP2 [PRKAR2A]) or (KAPCB [PRKACB] and KAP1 [PRKAR1B] and KAP3 [PRKAR2B]) or (KAPCB [PRKACB] and KAP1 [PRKAR1B]) or (KAPCB [PRKACB] and KAP2 [PRKAR2A] and KAP3 [PRKAR2B]) or (KAPCB [PRKACB] and KAP2 [PRKAR2A]) or (KAPCB [PRKACB] and KAP3 [PRKAR2B]) or (STK11 and STRAB [STRADB] and CAB39) or (STK11 and STRAB [STRADB] and CB39L [CAB39L]) or BMP2K or CDK2 or CDK4 or CDK5 or CDK6 or KC1A [CSNK1A1] or KC1G1 [CSNK1G1] or KC1G2 [CSNK1G2] or KC1G3 [CSNK1G3] or GSK3A or MP2K1 [MAP2K1] or MP2K2 [MAP2K2] or MP2K3 [MAP2K3] or MP2K6 [MAP2K6] or MK01 [MAPK1] or MK03 [MAPK3] or (MK14 [MAPK14] and MAPK2 [MAPKAPK2]) or OXSR1 or PAK2 or KAPCA [PRKACA] or KAPCB [PRKACB] or KPCA [PRKCA] or KPCB [PRKCB] or KPCI [PRKCI] or KPCZ [PRKCZ] or KPCD1 [PRKD1] or KGP1 [PRKG1] or ROCK2 or KS6A3 [RPS6KA3] or KS6A4 [RPS6KA4] or KS6A5 [RPS6KA5] or WNK1 or SLK.
- H2O + O-phospho-L-threonyl-[protein] -> Orthophosphate + L-threonyl-[protein] in the cytosol. O-phospho-L-threonyl-[protein] phosphatase, encoded by (PP2AA [PPP2CA] and 2AAA [PPP2R1A] and 2A5B [PPP2R5B]) or (PP2AA [PPP2CA] and 2AAA [PPP2R1A] and 2A5D [PPP2R5D]) or (PP2AA [PPP2CA] and 2AAA [PPP2R1A]) or (PP2AA [PPP2CA] and 2AAB [PPP2R1B] and 2A5B [PPP2R5B]) or (PP2AA [PPP2CA] and 2AAB [PPP2R1B] and 2A5D [PPP2R5D]) or (PP2AA [PPP2CA] and 2AAB [PPP2R1B]) or (PP2AB [PPP2CB] and 2AAA [PPP2R1A] and 2A5B [PPP2R5B]) or (PP2AB [PPP2CB] and 2AAA [PPP2R1A] and 2A5D [PPP2R5D]) or (PP2AB [PPP2CB] and 2AAA [PPP2R1A]) or (PP2AB [PPP2CB] and 2AAB [PPP2R1B] and 2A5B [PPP2R5B]) or (PP2AB [PPP2CB] and 2AAB [PPP2R1B] and 2A5D [PPP2R5D]) or (PP2AB [PPP2CB] and 2AAB [PPP2R1B]) or CPPED [CPPED1] or DUS23 [DUSP23] or PP1A [PPP1CA] or PP1B [PPP1CB] or PP1G [PPP1CC].
- ATP + L-tyrosyl-[protein] -> ADP + H+ + O-phospho-L-tyrosyl-[protein] in the cytosol. L-tyrosyl-[protein] kinase, encoded by MP2K1 [MAP2K1] or MP2K2 [MAP2K2] or (MP2K1 [MAP2K1] and MP2K2 [MAP2K2]) or MP2K3 [MAP2K3] or MP2K6 [MAP2K6] or (MP2K3 [MAP2K3] and MP2K6 [MAP2K6]) or FYN or LYN or KSYK [SYK] or HCK or INSR or JAK3 or YES [YES1].
- H2O + O-phospho-L-tyrosyl-[protein] -> Orthophosphate + L-tyrosyl-[protein] in the cytosol. O-phospho-L-tyrosyl-[protein] phosphatase, encoded by PPAC [ACP1] or MGDP1 [MDP1] or PTN11 [PTPN11] or PGP or PTN1 [PTPN1] or PTN3 [PTPN3] or PTN6 [PTPN6] or DUS23 [DUSP23].